Cardiolipin Biosynthesis CL(16:0/18:0/18:0/i-19:0) (SMP0238056)

Organism: Homo sapiens
Category: Metabolite Pathway / Metabolic

Description:
Cardiolipin (CL) is an important component of the inner mitochondrial membrane where it constitutes about 20% of the total lipid composition. It is essential for the optimal function of numerous enzymes that are involved in mitochondrial energy metabolism (Wikipedia). Cardiolipin biosynthesis occurs mainly in the mitochondria, but there also exists an alternative synthesis route for CDP-diacylglycerol that takes place in the endoplasmic reticulum. This second route may supplement this pathway. All membrane-localized enzymes are coloured dark green in the image. First, dihydroxyacetone phosphate (or glycerone phosphate) from glycolysis is used by the cytosolic enzyme glycerol-3-phosphate dehydrogenase [NAD(+)] to synthesize sn-glycerol 3-phosphate. Second, the mitochondrial outer membrane enzyme glycerol-3-phosphate acyltransferase esterifies an acyl-group to the sn-1 position of sn-glycerol 3-phosphate to form 1-acyl-sn-glycerol 3-phosphate (lysophosphatidic acid or LPA). Third, the enzyme 1-acyl-sn-glycerol-3-phosphate acyltransferase converts LPA into phosphatidic acid (PA or 1,2-diacyl-sn-glycerol 3-phosphate) by esterifying an acyl-group to the sn-2 position of the glycerol backbone. PA is then transferred to the inner mitochondrial membrane to continue cardiolipin synthesis. Fourth, magnesium-dependent phosphatidate cytidylyltransferase catalyzes the conversion of PA into CDP-diacylglycerol. Fifth, CDP-diacylglycerol--glycerol-3-phosphate 3-phosphatidyltransferase synthesizes phosphatidylglycerophosphate (PGP). Sixth, phosphatidylglycerophosphatase and protein-tyrosine phosphatase dephosphorylates PGP to form phosphatidylglycerol (PG). Last, cardiolipin synthase catalyzes the synthesis of cardiolipin by transferring a phosphatidyl group from a second CDP-diacylglycerol to PG. It requires a divalent metal cation cofactor.

Proteins:
Glycerol-3-phosphate dehydrogenase [NAD(+)], cytoplasmic (GPD1, P21695); 1-Acyl-sn-glycerol-3-phosphate acyltransferase epsilon (AGPAT5, Q9NUQ2); Phosphatidate cytidylyltransferase 2 (CDS2, O95674); CDP-diacylglycerol--glycerol-3-phosphate 3-phosphatidyltransferase, mitochondrial (PGS1, Q32NB8); Phosphatidylglycerophosphatase and protein-tyrosine phosphatase 1 (PTPMT1, Q8WUK0); Cardiolipin synthase (CRLS1, Q9UJA2); Glycerol-3-phosphate acyltransferase

Genes in the diagram:
GPAM

Metabolites:
CDP-DG(16:0/18:0); Coenzyme A; Cytidine monophosphate; Cytidine triphosphate; Dihydroxyacetone phosphate; Glycerol 3-phosphate; Hydrogen Ion; LysoPA(16:0/0:0); NAD; NADH; PA(16:0/18:0); PG(16:0/16:0); PGP(16:0/18:0); Phosphate; Pyrophosphate; Stearoyl-CoA; Water

Reactions among these elements:
1. Dihydroxyacetone phosphate + NADH => Glycerol 3-phosphate + NAD; enzyme: Glycerol-3-phosphate dehydrogenase [NAD(+)], cytoplasmic (GPD1)
2. LysoPA(16:0/0:0) + Stearoyl-CoA => PA(16:0/18:0) + Coenzyme A; enzyme: 1-Acyl-sn-glycerol-3-phosphate acyltransferase epsilon (AGPAT5)
3. Cytidine triphosphate + PA(16:0/18:0) => Pyrophosphate + CDP-DG(16:0/18:0); enzyme: Phosphatidate cytidylyltransferase 2 (CDS2)
4. CDP-DG(16:0/18:0) + Glycerol 3-phosphate => PGP(16:0/18:0) + Cytidine monophosphate; enzyme: CDP-diacylglycerol--glycerol-3-phosphate 3-phosphatidyltransferase, mitochondrial (PGS1)

References:
PMID 16678169, PMID 21173190, PMID 22409430, PMID 16460752, PMID 24549054, PMID 7772607, PMID 14702039, PMID 17974005